11172 (SBRG/Pseudomonas_putida_GEMs): Lysine metabolism
Organism: an organism or community that the file does not name
16 reactions and 13 genes.
The model file names no subsystems; reactions are grouped by the subsystem or pathway that their identifiers have in BiGG, VMH, KEGG or MetaCyc, so a group may be only a fragment of its pathway.

1. 2 Aminoadipate 6 semialdehyde (AADSACYCL), EC 1.2.1.31, 1.4.1.18
   H2O + H+ + 2,3,4,5-Tetrahydropyridine-2-carboxylate ⇌ L 2 Aminoadipate 6 semialdehyde  (cytosol)
   Genes: PP_s0001
   MetaNetX MNXR95152

2. Cadaverine aminotranferase (DAPAT)
   1,5-Diaminopentane + 2-Oxoglutarate → L-Glutamate + H2O + H+ + Piperideine  (cytosol)

3. 5 aminopentanoate2 oxoglutarate aminotransferase (APTNAT), EC 2.6.1.48
   5-Aminopentanoate + 2-Oxoglutarate ⇌ L-Glutamate + 5-Oxopentanoate  (cytosol)
   Genes: PP_0214

4. glutarate semialdehydeNAD oxidoreductase (OXPTNDH), EC 1.2.1.20
   H2O + NAD+ + 5-Oxopentanoate ⇌ Glutarate + 2 H+ + NADH  (cytosol)
   Genes: PP_0213

5. glutaryl CoA synthetase (GLCOAS), EC 6.2.1.6
   ATP + CoA + Glutarate → ADP + Glutaryl-CoA mitochondria + Phosphate  (cytosol)

6. glutaryl CoA dehydrogenase citosol (GLUTCOADHc), EC 1.3.99.7
   FAD + Glutaryl-CoA mitochondria + H+ → Crotonoyl-CoA + CO2 + FADH2  (cytosol)
   Genes: PP_0158

7. glutarate hydroxylase (GLUTARH)
   2-Oxoglutarate + Glutarate + O2 → (S)-2-Hydroxyglutarate + CO2 + Succinate  (cytosol)
   Genes: PP_2909

8. Piperideine dehydrogenase (PPRDNDH), EC 1.5.1
   2 H2O + NAD+ + Piperideine → 5-Aminopentanoate + H+ + NADH  (cytosol)

9. D Amino acid dehydrogenase (DLYSAD), EC 1.4.99.1
   FAD + H2O + D-Lysine → 6-Amino-2-oxohexanoate + FADH2 + Ammonium  (cytosol)
   Genes: PP_3596 or PP_5270 or PP_2246

10. 6 Amino 2 oxohexanoate cyclation (AOXHEXCYCL)
   6-Amino-2-oxohexanoate ⇌ Delta1-Piperideine-2-carboxylate + H2O  (cytosol)
   Genes: PP_s0001

11. L PipecolateNADP 2 oxidoreductase (1PPDCRc), EC 1.5.1.21
   Delta1-Piperideine-2-carboxylate + H+ + NADPH → L-pipecolic acid; piperidine-2-carboxylic acid + NADP+  (cytosol)
   Genes: PP_3591

12. D Lysine2 oxoglutarate aminotransferase (DLYSOXGAT)
   2-Oxoglutarate + D-Lysine ⇌ 6-Amino-2-oxohexanoate + D-Glutamate  (cytosol)
   Genes: PP_3590

13. D Lysinepyruvate aminotransferase (DLYSPYRAT)
   D-Lysine + Pyruvate ⇌ 6-Amino-2-oxohexanoate + D-Alanine  (cytosol)
   Genes: PP_3590

14. lysine oxygenase (LYSMO), EC 1.13.12.2
   L-Lysine + O2 → 5-Aminopentanamide + CO2 + H2O + H+  (cytosol)
   Genes: PP_0383

15. 5 aminopentanamide amidohydrolase (APENTAMAH2), EC 3.5.1.30
   5-Aminopentanamide + H2O + H+ → 5-Aminopentanoate + Ammonium  (cytosol)
   Genes: PP_0382

16. 2 Oxoadipatelipoamde 2 oxidoreductase decarboxylating and acceptor succinylating (OXOADLR), EC 1.2.4.2
   2 Oxoadipate + H+ + Lipoamide → S-Glutaryldihydrolipoamide + CO2  (cytosol)
   Genes: PP_4188